AGORA2 Blautia torques ERR1022357: Purine catabolism
Organism: Blautia torques ERR1022357
8 reactions and 5 genes.

- 5-amino-1-(5-phospho-D-ribosyl)imidazole-4-carboxylate + proton → 5-amino-1-(5-phospho-D-ribosyl)imidazole + Carbon dioxide in the cytosol. 5aizc decarboxylase (EC 4.1.1.21), encoded by (ERR1022357.contigs.RAST.CDS.297 and unknown gene) or ERR1022357.contigs.RAST.CDS.297. MetaNetX MNXR81638.
- 2-deoxyadenosine + hydrogenphosphate ⇌ 2-Deoxy-D-ribose 1-phosphate + Adenine in the cytosol. Purine-Nucleoside Phosphorylase (Deoxyadenosine) (EC 2.4.2.1), encoded by ERR1022357.contigs.RAST.CDS.2370. Rhea 27745; KEGG R02557; MetaNetX MNXR103344.
- Deoxyguanosine + hydrogenphosphate ⇌ 2-Deoxy-D-ribose 1-phosphate + Guanine in the cytosol. Purine-Nucleoside Phosphorylase (Deoxyguanosine) (EC 2.4.2.1, 2.4.2.4), encoded by ERR1022357.contigs.RAST.CDS.2370. Rhea 27741; KEGG R01969; MetaNetX MNXR103346.
- Deoxyinosine + hydrogenphosphate ⇌ 2-Deoxy-D-ribose 1-phosphate + Hypoxanthine in the cytosol. Purine-Nucleoside Phosphorylase (Deoxyinosine) (EC 2.4.2.1, 2.4.2.4), encoded by ERR1022357.contigs.RAST.CDS.2370. Rhea 27753; KEGG R02748; MetaNetX MNXR103348.
- Inosine + hydrogenphosphate ⇌ Hypoxanthine + alpha-D-Ribose 1-phosphate in the cytosol. Purine-Nucleoside Phosphorylase (Inosine) (EC 2.4.2.1, 2.4.2.15), encoded by ERR1022357.contigs.RAST.CDS.2370. Rhea 27649; KEGG R01863; MetaNetX MNXR103347.
- Guanosine + hydrogenphosphate ⇌ Guanine + alpha-D-Ribose 1-phosphate in the cytosol. Purine-Nucleoside Phosphorylase (Guanosine) (EC 2.4.2.1, 2.4.2.15), encoded by ERR1022357.contigs.RAST.CDS.2370. Rhea 13236; KEGG R02147; MetaNetX MNXR103345.
- Guanine + Water + proton → Ammonium + Xanthine in the cytosol. Guanine Deaminase (EC 3.5.4.3), encoded by ERR1022357.contigs.RAST.CDS.686. Rhea 14668; KEGG R01676; MetaNetX MNXR100464.
- Diphosphate + Xanthosine 5-phosphate ⇌ 5-Phospho-alpha-D-ribose 1-diphosphate + Xanthine in the cytosol. Xanthine phosphoribosyltransferase, reversible (EC 2.4.2.22, 2.4.2.8), encoded by ERR1022357.contigs.RAST.CDS.1349 or ERR1022357.contigs.RAST.CDS.1956. MetaNetX MNXR70076.

Genes: ERR1022357.contigs.RAST.CDS.297, ERR1022357.contigs.RAST.CDS.686, ERR1022357.contigs.RAST.CDS.2370, ERR1022357.contigs.RAST.CDS.1349, ERR1022357.contigs.RAST.CDS.1956